Bacteroides eggerthii DSM 20697 (cgj-tang/MAMBO_MCMC_run): Oxidative Phosphorylation
Organism: Bacteroides eggerthii DSM 20697
13 reactions and 10 genes.
The model file names no subsystems; reactions are grouped by the subsystem or pathway that their identifiers have in BiGG, VMH, KEGG or MetaCyc, so a group may be only a fragment of its pathway.

reaction | equation | compartment | EC | gene rule | PMID
CA2abc: calcium transport via ABC system | ATP [cytosol] + calcium(2+) [extracellular] + H2O [cytosol] -> ADP [cytosol] + calcium(2+) [cytosol] + H+ [cytosol] + phosphate [cytosol] | several | 3.6.3, 3.6.3.8 | - | -
CYTBD: cytochrome oxidase bd (ubiquinol-8: 2 protons) | 2 H+ [cytosol] + 0.5 O2 [cytosol] + Ubiquinol-8 [cytosol] -> H2O [cytosol] + 2 H+ [extracellular] + Ubiquinone-8 [cytosol] | several | 1.10.3.14 | (0000000.0.peg.2001 and 0000000.0.peg.2002) or 0000000.0.peg.3005 | -
G3PD5: glycerol-3-phosphate dehydrogenase (ubiquinone-8) | Glycerol 3-phosphate + Ubiquinone-8 -> Dihydroxyacetone phosphate + Ubiquinol-8 | cytosol | 1.1.99.5 | 0000000.0.peg.3356 and 0000000.0.peg.3357 | -
G3PD6: glycerol-3-phosphate dehydrogenase (menaquinone-8) | Glycerol 3-phosphate + Menaquinone 8 -> Dihydroxyacetone phosphate + Menaquinol 8 | cytosol | 1.1.99.5 | 0000000.0.peg.3356 and 0000000.0.peg.3357 | -
G3PD7: glycerol-3-phosphate dehydrogenase (demethylmenaquinone-8) | 2-Demethylmenaquinone 8 + Glycerol 3-phosphate -> 2-Demethylmenaquinol 8 + Dihydroxyacetone phosphate | cytosol | 1.1.99.5 | 0000000.0.peg.3356 and 0000000.0.peg.3357 | -
HYD1: hydrogenase (ubiquinone-8: 2 protons) | Hydrogen [cytosol] + 2 H+ [cytosol] + Ubiquinone-8 [cytosol] -> 2 H+ [extracellular] + Ubiquinol-8 [cytosol] | several | 1.12.99.6 | 0000000.0.peg.2001 | -
LDH_D2: D-lactate dehydrogenase | (R)-lactate + Ubiquinone-8 -> pyruvate + Ubiquinol-8 | cytosol | 1.1.2.4 | 0000000.0.peg.1270 | -
NADH10: NADH dehydrogenase (menaquinone-8 & 0 protons) | H+ + Menaquinone 8 + NADH -> Menaquinol 8 + NAD+ | cytosol | 1.6.5.3 | 0000000.0.peg.1854 or 0000000.0.peg.2240 | -
NADH5: NADH dehydrogenase (ubiquinone-8 ) | H+ + NADH + Ubiquinone-8 -> NAD+ + Ubiquinol-8 | cytosol | 1.6.5.3 | 0000000.0.peg.1854 or 0000000.0.peg.2240 | -
NADH9: NADH dehydrogenase (demethylmenaquinone-8 & 0 protons) | 2-Demethylmenaquinone 8 + H+ + NADH -> 2-Demethylmenaquinol 8 + NAD+ | cytosol | 1.6.5.3 | 0000000.0.peg.1854 or 0000000.0.peg.2240 | -
SUCD4: succinate dehyrdogenase | FADH2 + Ubiquinone-8 <-> FAD + Ubiquinol-8 | cytosol | 1.3.99.1 | 0000000.0.peg.3006 and 0000000.0.peg.3007 | -
FRD7: fumarate reductase | Fumarate + Ubiquinol-8 -> Ubiquinone-8 + Succinate | cytosol | 1.3.99.1 | - | -
SUCDi: succinate dehydrogenase (irreversible) | Ubiquinone-8 + Succinate -> Fumarate + Ubiquinol-8 | cytosol | 1.3.5.2 | 0000000.0.peg.3006 and 0000000.0.peg.3007 | -

Genes: 0000000.0.peg.2001, 0000000.0.peg.2002, 0000000.0.peg.3005, 0000000.0.peg.3356, 0000000.0.peg.3357, 0000000.0.peg.1270, 0000000.0.peg.1854, 0000000.0.peg.2240, 0000000.0.peg.3006, 0000000.0.peg.3007